Novobiocin biosynthesis - Pseudomonas chlororaphis subsp. aurantiaca
KEGG pathway pcp00401
Organism: Pseudomonas chlororaphis subsp. aurantiaca (Prokaryotes > Bacteria > other Gammaproteobacteria > Pseudomonas)
Genes are placed on KEGG's reference pathway by orthology. The organism may not use every step.
Class: Metabolism > Biosynthesis of other secondary metabolites

Reactions
L-Tyrosine <=> 3-(4-Hydroxyphenyl)pyruvate. L-Tyrosine + 2-Oxoglutarate <=> 3-(4-Hydroxyphenyl)pyruvate + L-Glutamate (R00734, EC 2.6.1.1, 2.6.1.57, 2.6.1.9). Catalysed by aspartate aminotransferase: JM49_22320; histidinol-phosphate aminotransferase: JM49_09315, JM49_25630; aromatic-amino-acid transaminase: JM49_20265.
Prephenate => 3-(4-Hydroxyphenyl)pyruvate. Prephenate + NAD+ <=> 3-(4-Hydroxyphenyl)pyruvate + CO2 + NADH + H+ (R01728, EC 1.3.1.12). Catalysed by cyclohexadieny/prephenate dehydrogenase / 3-phosphoshikimate 1-carboxyvinyltransferase: JM49_09320.
